One subsystem of AGORA 1.03 Atopobium parvulum DSM 20469, a genome-scale metabolic model of Atopobium parvulum DSM 20469: 10 reactions and 7 genes.

1. 1-deoxy-D-xylulose 5-phosphate synthase, EC 2.2.1.7
   Glyceraldehyde 3-phosphate + H+ + pyruvate → CO2 + 1-deoxy-D-xylulose 5-phosphate  (cytosol)
   Genes: 521095.5.peg.592

2. 1-deoxy-D-xylulose reductoisomerase, reversible
   1-deoxy-D-xylulose 5-phosphate + H+ + NADPH ⇌ 2-C-methyl-D-erythritol 4-phosphate + NADP+  (cytosol)
   Genes: g.1956.peg.140

3. 2-C-methyl-D-erythritol 4-phosphate cytidylyltransferase, EC 2.7.7.60
   2-C-methyl-D-erythritol 4-phosphate + CTP + H+ → 4-(cytidine 5-diphospho)-2-C-methyl-D-erythritol + Diphosphate  (cytosol)
   Genes: g.1956.peg.400

4. 4-(cytidine 5-diphospho)-2-C-methyl-D-erythritol kinase, EC 2.7.1.148
   4-(cytidine 5-diphospho)-2-C-methyl-D-erythritol + ATP → 2-phospho-4-(cytidine 5-diphospho)-2-C-methyl-D-erythritol + ADP + H+  (cytosol)
   Genes: g.1956.peg.13

5. 2-C-methyl-D-erythritol 2,4-cyclodiphosphate synthase, EC 4.6.1.12
   2-phospho-4-(cytidine 5-diphospho)-2-C-methyl-D-erythritol → 2-C-methyl-D-erythritol 2,4-cyclodiphosphate + CMP  (cytosol)
   Genes: g.1956.peg.617

6. 2C-methyl-D-erythritol 2,4 cyclodiphosphate dehydratase
   2-C-methyl-D-erythritol 2,4-cyclodiphosphate + NADH → 1-hydroxy-2-methyl-2-(E)-butenyl 4-diphosphate + H2O + NAD+  (cytosol)
   Genes: g.1956.peg.926

7. 1-hydroxy-2-methyl-2-(E)-butenyl 4-diphosphate reductase (dmpp), EC 1.17.1.2
   1-hydroxy-2-methyl-2-(E)-butenyl 4-diphosphate + H+ + NADH → Dimethylallyl diphosphate + H2O + NAD+  (cytosol)
   Genes: g.1956.peg.1282

8. 4-hydroxy-3-methylbut-2-enyl diphosphate reductase (NADP), reversible
   1-hydroxy-2-methyl-2-(E)-butenyl 4-diphosphate + H+ + NADPH ⇌ Dimethylallyl diphosphate + H2O + NADP+  (cytosol)
   Genes: g.1956.peg.1282

9. 1-hydroxy-2-methyl-2-(E)-butenyl 4-diphosphate reductase (ipdp), EC 1.17.1.2
   1-hydroxy-2-methyl-2-(E)-butenyl 4-diphosphate + H+ + NADH → H2O + Isopentenyl diphosphate + NAD+  (cytosol)
   Genes: g.1956.peg.1282

10. isopentenyl-diphosphateNAD(P)+ oxidoreductase
   1-hydroxy-2-methyl-2-(E)-butenyl 4-diphosphate + H+ + NADPH → H2O + Isopentenyl diphosphate + NADP+  (cytosol)
   Genes: g.1956.peg.1282

Subsystem: Terpenoid backbone biosynthesis